m9-EX_glcn_e:7.44Context_Model (extrevaro/e-merlin): TCA cycle
Organism: Pseudomonas putida KT2440
5 reactions and 6 genes.
The model file names no subsystems; reactions are grouped by the subsystem or pathway that their identifiers have in BiGG, VMH, KEGG or MetaCyc, so a group may be only a fragment of its pathway.

1. Pyruvate carboxylase (PC), EC 6.4.1.1
   ATP C10H12N5O13P3 + Bicarbonate + Pyruvate -> ADP C10H12N5O10P2 + H+ + Oxaloacetate + Phosphate  (cytosol)
   Genes: PP_5346 and PP_5347

2. Pyruvate dehydrogenase (dihydrolipoamide dehydrogenase) reversible (PDHcr), EC 1.8.1, 1.8.1.4
   Dihydrolipoamide C8H17NOS2 + Nicotinamide adenine dinucleotide <-> H+ + Lipoamide C8H15NOS2 + Nicotinamide adenine dinucleotide - reduced  (cytosol)
   Genes: PP_4187 or PP_5366

3. Oxoglutarate dehydrogenase (lipoamide) (AKGDa), EC 1.2.4.2
   2-Oxoglutarate + H+ + Lipoamide C8H15NOS2 <-> CO2 + S Succinyldihydrolipoamide C12H20NO4S2  (cytosol)
   Genes: PP_4189

4. Oxoglutarate dehydrogenase (dihydrolipoamide S-succinyltransferase) (AKGDb_copy2), EC 2.3.1.61
   Coenzyme A + S Succinyldihydrolipoamide C12H20NO4S2 -> Dihydrolipoamide C8H17NOS2 + Succinyl-CoA  (cytosol)
   Genes: PP_4188

5. Oxoglutarate dehydrogenase (dihydrolipoamide S-succinyltransferase) (AKGDb_copy1), EC 2.3.1.61
   Coenzyme A + S Succinyldihydrolipoamide C12H20NO4S2 <-> Dihydrolipoamide C8H17NOS2 + Succinyl-CoA  (cytosol)
   Genes: PP_4188

Genes: PP_5346, PP_5347, PP_4187, PP_5366, PP_4188, PP_4189